Pathway: Nucleotide excision repair - Corynebacterium sp. ATCC 6931
KEGG pathway coa03420
Organism: Corynebacterium sp. ATCC 6931 (Prokaryotes > Bacteria > Actinomycetota > Corynebacterium)
Genes are placed on KEGG's reference pathway by orthology. The organism may not use every step.
Class: Genetic Information Processing > Replication and repair

[Genes]
ligA (DR71_1901): DNA ligase, NAD-dependent [K01972; EC 6.5.1.2]
polA (DR71_199): DNA polymerase I [K02335; EC 2.7.7.7]
pcrA (DR71_1554): ATP-dependent DNA helicase PcrA [K03657; EC 5.6.2.4]
DR71_1627: hypothetical protein [K03657; EC 5.6.2.4]
DR71_1629: hypothetical protein [K03657; EC 5.6.2.4]
uvrA (DR71_178): excinuclease ABC subunit A [K03701]
uvrB (DR71_184): excinuclease ABC subunit B [K03702]
uvrC (DR71_2187): excinuclease ABC subunit C [K03703]
mfd (DR71_522): transcription-repair coupling factor [K03723; EC 5.6.2.4]
DR71_663: hypothetical protein [K10843; EC 5.6.2.4]
